# De Novo Triacylglycerol Biosynthesis TG(21:0/21:0/i-21:0) (SMP0102258, PW103298)

Organism: Mus musculus
Category: Metabolite Pathway / Metabolic
Propagated by homology from SMP0035481

## Description
A triglyceride (TG, triacylglycerol, TAG, or triacylglyceride) is an ester derived from glycerol and three fatty acids. Triglycerides are the main constituents of body fat in humans and other animals, as well as vegetable fat. They are also present in the blood to enable the bidirectional transference of adipose fat and blood glucose from the liver, and are a major component of human skin oils (Wikipedia). De novo biosynthesis of triglycerides is also known as the phosphatidic acid pathway, and it is mainly associated with the liver and adipose tissue. All membrane-localized enzymes are coloured dark green in the image. First, dihydroxyacetone phosphate (or glycerone phosphate) from glycolysis is used by the cytosolic enzyme glycerol-3-phosphate dehydrogenase [NAD(+)] to synthesize sn-glycerol 3-phosphate. Second, the mitochondrial outer membrane enzyme glycerol-3-phosphate acyltransferase esterifies an acyl-group to the sn-1 position of sn-glycerol 3-phosphate to form 1-acyl-sn-glycerol 3-phosphate (lysophosphatidic acid or LPA). The next three steps are localized to the endoplasmic reticulum membrane. The enzyme 1-acyl-sn-glycerol-3-phosphate acyltransferase converts LPA into phosphatidic acid (1,2-diacyl-sn-glycerol 3-phosphate) by esterifying an acyl-group to the sn-2 position of the glycerol backbone. Next, magnesium-dependent phosphatidate phosphatase catalyzes the conversion of phosphatidic acid into diacylglycerol. Last, the enzyme diacylglycerol O-acyltransferase synthesizes triacylglycerol from diacylglycerol and a fatty acyl-CoA.

## Reactions
1. NADH + Dihydroxyacetone phosphate + Hydrogen Ion => NAD + Glycerol 3-phosphate; catalyst: Glycerol-3-phosphate dehydrogenase [NAD(+)], cytoplasmic (Gpd1)
2. Heneicosanoyl-CoA + Glycerol 3-phosphate => Coenzyme A + LPA(21:0/0:0); catalyst: Glycerol-3-phosphate acyltransferase 1, mitochondrial (Gpam)
3. Transport: LPA(21:0/0:0) [Mitochondrial Outer Membrane] => LPA(21:0/0:0) [Endoplasmic Reticulum Membrane]
4. Heneicosanoyl-CoA + LPA(21:0/0:0) => Coenzyme A + PA(21:0/21:0); catalyst: 1-acyl-sn-glycerol-3-phosphate acyltransferase beta (Agpat2)
5. Water + PA(21:0/21:0) => Phosphate + DG(21:0/21:0/0:0); catalyst: Phosphatidate phosphatase LPIN1 (Lpin1)
6. Isoheneicosanoyl-CoA + DG(21:0/21:0/0:0) => Coenzyme A + TG(21:0/21:0/i-21:0); catalyst: Diacylglycerol O-acyltransferase 1 (Dgat1)

## Linked pathways
Glycolysis via Dihydroxyacetone phosphate

## Proteins
Diacylglycerol O-acyltransferase 1 (Dgat1, Q9Z2A7); Glycerol-3-phosphate acyltransferase 1, mitochondrial (Gpam, Q61586); Phosphatidate phosphatase LPIN1 (Lpin1, Q91ZP3); 1-acyl-sn-glycerol-3-phosphate acyltransferase beta (Agpat2, Q8K3K7); Glycerol-3-phosphate dehydrogenase [NAD(+)], cytoplasmic (Gpd1, P13707)

## Metabolites
Coenzyme A; DG(21:0/21:0/0:0); Dihydroxyacetone phosphate; Glycerol 3-phosphate; Heneicosanoyl-CoA; Hydrogen Ion; Isoheneicosanoyl-CoA; LPA(21:0/0:0); NAD; NADH; PA(21:0/21:0); Phosphate; TG(21:0/21:0/i-21:0); Water

## References
PMID 8944226, PMID 3027100, PMID 3755721, PMID 3015943, PMID 11792863, PMID 11138012, PMID 16141072